A KEGG organism pathway
Organism: Cyclobacterium marinum (Prokaryotes > Bacteria > Bacteroidota > Cyclobacterium) (part 2 of 7)
Genes are placed on KEGG's reference pathway by orthology. The organism may not use every step.

## Reaction sequence 8
Step 6: D-erythro-1-(Imidazol-4-yl)glycerol 3-phosphate <=> 3-(Imidazol-4-yl)-2-oxopropyl phosphate. D-erythro-1-(Imidazol-4-yl)glycerol 3-phosphate <=> 3-(Imidazol-4-yl)-2-oxopropyl phosphate + H2O (R03457, EC 4.2.1.19). Catalysed by imidazoleglycerol-phosphate dehydratase / histidinol-phosphatase: Cycma_4632.
Step 7: 3-(Imidazol-4-yl)-2-oxopropyl phosphate <=> L-Histidinol phosphate. L-Histidinol phosphate + 2-Oxoglutarate <=> 3-(Imidazol-4-yl)-2-oxopropyl phosphate + L-Glutamate (R03243, EC 2.6.1.9). Catalysed by histidinol-phosphate aminotransferase: Cycma_4631.
Step 8: L-Histidinol phosphate <=> L-Histidinol. L-Histidinol phosphate + H2O <=> L-Histidinol + Orthophosphate (R03013, EC 3.1.3.15). Catalysed by imidazoleglycerol-phosphate dehydratase / histidinol-phosphatase: Cycma_4632.
Step 9: L-Histidinol <=> L-Histidinal. L-Histidinol + NAD+ <=> L-Histidinal + NADH + H+ (R03012, EC 1.1.1.23). Catalysed by histidinol dehydrogenase: Cycma_4630.
Step 10: L-Histidinal <=> L-Histidine. L-Histidinal + H2O + NAD+ <=> L-Histidine + NADH + H+ (R01163, EC 1.1.1.23). Catalysed by histidinol dehydrogenase: Cycma_4630.

## Reaction sequence 9 (genes listed for only part of it)
Step 1: L-Aspartate <=> 4-Phospho-L-aspartate. ATP + L-Aspartate <=> ADP + 4-Phospho-L-aspartate (R00480, EC 2.7.2.4). Catalysed by aspartate kinase: Cycma_1127, Cycma_1827; bifunctional aspartokinase / homoserine dehydrogenase 1: Cycma_0361.
Step 2: 4-Phospho-L-aspartate <=> L-Aspartate 4-semialdehyde. L-Aspartate 4-semialdehyde + Orthophosphate + NADP+ <=> 4-Phospho-L-aspartate + NADPH + H+ (R02291, EC 1.2.1.11). Catalysed by aspartate-semialdehyde dehydrogenase: Cycma_1939.
Step 3: L-Aspartate 4-semialdehyde <=> L-Homoserine. L-Homoserine + NAD+ <=> L-Aspartate 4-semialdehyde + NADH + H+ (R01773, EC 1.1.1.3). Catalysed by bifunctional aspartokinase / homoserine dehydrogenase 1: Cycma_0361. Alternatively: L-Homoserine + NADP+ <=> L-Aspartate 4-semialdehyde + NADPH + H+ (R01775, EC 1.1.1.3). Catalysed by bifunctional aspartokinase / homoserine dehydrogenase 1: Cycma_0361.
Step 4: L-Homoserine <=> O-Succinyl-L-homoserine. Succinyl-CoA + L-Homoserine <=> CoA + O-Succinyl-L-homoserine (R01777, EC 2.3.1.46). Catalysed by homoserine O-acetyltransferase/O-succinyltransferase: Cycma_4798.
Step 5: O-Succinyl-L-homoserine <=> L-Cystathionine. O-Succinyl-L-homoserine + L-Cysteine <=> L-Cystathionine + Succinate (R03260, EC 2.5.1.48). Catalysed by cystathionine gamma-synthase: Cycma_0792.
Step 6: From the product of step 3: L-Homoserine <=> O-Phospho-L-homoserine. ATP + L-Homoserine <=> ADP + O-Phospho-L-homoserine (R01771, EC 2.7.1.39). Catalysed by homoserine kinase: Cycma_0360.
Step 7: O-Phospho-L-homoserine <=> L-Cystathionine. Reaction R13363. No gene is listed for this step.
Step 8: L-Cystathionine <=> L-Homocysteine. L-Cystathionine + H2O <=> L-Homocysteine + Ammonia + Pyruvate (R01286, EC 4.4.1.13). Catalysed by cysteine-S-conjugate beta-lyase: Cycma_0964.
Step 9: L-Homocysteine <=> L-Methionine. 5-Methyltetrahydrofolate + L-Homocysteine <=> Tetrahydrofolate + L-Methionine (R00946, EC 2.1.1.13). Catalysed by 5-methyltetrahydrofolate--homocysteine methyltransferase: Cycma_3064, Cycma_3065. Alternatively: 5-Methyltetrahydropteroyltri-L-glutamate + L-Homocysteine <=> Tetrahydropteroyltri-L-glutamate + L-Methionine (R04405, EC 2.1.1.14). Catalysed by 5-methyltetrahydropteroyltriglutamate--homocysteine methyltransferase: Cycma_2165.

## Reaction sequence 10
Step 1: Oxaloacetate <=> Phosphoenolpyruvate. ATP + Oxaloacetate <=> ADP + Phosphoenolpyruvate + CO2 (R00341, EC 4.1.1.49). Catalysed by phosphoenolpyruvate carboxykinase (ATP): Cycma_4989.
Step 2: Phosphoenolpyruvate <=> 2-Phospho-D-glycerate. Reaction R00658 (Cycma_2619), as in step 9 of reaction sequence 4.
Step 3: 2-Phospho-D-glycerate <=> 3-Phospho-D-glycerate. Reaction R01518 (Cycma_1122), as in step 8 of reaction sequence 4.
Step 4: 3-Phospho-D-glycerate <=> 3-Phospho-D-glyceroyl phosphate. Reaction R01512 (Cycma_0656), as in step 7 of reaction sequence 4.
Step 5: 3-Phospho-D-glyceroyl phosphate <=> D-Glyceraldehyde 3-phosphate. Reaction R01061 (Cycma_4655, Cycma_4563, Cycma_4565), as in step 6 of reaction sequence 4. Alternatively: Reaction R01063 (Cycma_4563, Cycma_4565), as in step 6 of reaction sequence 4.
Step 6: D-Glyceraldehyde 3-phosphate <=> Glycerone phosphate. Reaction R01015 (Cycma_1305), as in step 5 of reaction sequence 4.
Step 7: Glycerone phosphate + D-Glyceraldehyde 3-phosphate <=> D-Fructose 1,6-bisphosphate. Reaction R01068 (Cycma_5064, Cycma_4537), as in step 4 of reaction sequence 4.
Step 8: D-Fructose 1,6-bisphosphate <=> D-Fructose 6-phosphate. D-Fructose 1,6-bisphosphate + H2O <=> D-Fructose 6-phosphate + Orthophosphate (R00762, EC 3.1.3.11). Catalysed by fructose-1,6-bisphosphatase I: Cycma_1826.

## Reaction sequence 11
Step 1: L-Aspartate <=> 4-Phospho-L-aspartate. Reaction R00480 (Cycma_1127, Cycma_1827, Cycma_0361), as in step 1 of reaction sequence 9.
Step 2: 4-Phospho-L-aspartate <=> L-Aspartate 4-semialdehyde. Reaction R02291 (Cycma_1939), as in step 2 of reaction sequence 9.
Step 3: L-Aspartate 4-semialdehyde <=> (2S,4S)-4-Hydroxy-2,3,4,5-tetrahydrodipicolinate. L-Aspartate 4-semialdehyde + Pyruvate <=> (2S,4S)-4-Hydroxy-2,3,4,5-tetrahydrodipicolinate + H2O (R10147, EC 4.3.3.7). Catalysed by 4-hydroxy-tetrahydrodipicolinate synthase: Cycma_2422, Cycma_4359.
Step 4: (2S,4S)-4-Hydroxy-2,3,4,5-tetrahydrodipicolinate <=> 2,3,4,5-Tetrahydrodipicolinate. 2,3,4,5-Tetrahydrodipicolinate + NAD+ + H2O <=> (2S,4S)-4-Hydroxy-2,3,4,5-tetrahydrodipicolinate + NADH + H+ (R04198, EC 1.17.1.8). Catalysed by 4-hydroxy-tetrahydrodipicolinate reductase: Cycma_4397. Alternatively: 2,3,4,5-Tetrahydrodipicolinate + NADP+ + H2O <=> (2S,4S)-4-Hydroxy-2,3,4,5-tetrahydrodipicolinate + NADPH + H+ (R04199, EC 1.17.1.8). Catalysed by 4-hydroxy-tetrahydrodipicolinate reductase: Cycma_4397.
Step 5: 2,3,4,5-Tetrahydrodipicolinate <=> LL-2,6-Diaminoheptanedioate. LL-2,6-Diaminoheptanedioate + 2-Oxoglutarate <=> 2,3,4,5-Tetrahydrodipicolinate + L-Glutamate + H2O (R07613, EC 2.6.1.83). Catalysed by LL-diaminopimelate aminotransferase: Cycma_2638.
Step 6: LL-2,6-Diaminoheptanedioate <=> meso-2,6-Diaminoheptanedioate (R02735, EC 5.1.1.7). Catalysed by diaminopimelate epimerase: Cycma_1792.
Step 7: meso-2,6-Diaminoheptanedioate <=> L-Lysine. meso-2,6-Diaminoheptanedioate <=> L-Lysine + CO2 (R00451, EC 4.1.1.20). Catalysed by diaminopimelate decarboxylase: Cycma_1046, Cycma_2207.

## Reaction sequence 12
Step 1: ADP <=> dADP. dADP + Thioredoxin disulfide + H2O <=> Thioredoxin + ADP (R02017, EC 1.17.4.1). Catalysed by ribonucleoside-diphosphate reductase alpha chain: Cycma_2145; ribonucleoside-diphosphate reductase beta chain: Cycma_2146.
Step 2: dADP <=> dATP. ATP + dADP <=> ADP + dATP (R01137, EC 2.7.4.6). Catalysed by nucleoside-diphosphate kinase: Cycma_1672.
Step 3: New starting compound: GDP <=> dGDP. dGDP + Thioredoxin disulfide + H2O <=> GDP + Thioredoxin (R02019, EC 1.17.4.1). Catalysed by ribonucleoside-diphosphate reductase alpha chain: Cycma_2145; ribonucleoside-diphosphate reductase beta chain: Cycma_2146.
Step 4: dGDP <=> dGTP. ATP + dGDP <=> ADP + dGTP (R01857, EC 2.7.4.6). Catalysed by nucleoside-diphosphate kinase: Cycma_1672.
Step 5: New starting compound: CDP <=> dCDP. dCDP + Thioredoxin disulfide + H2O <=> Thioredoxin + CDP (R02024, EC 1.17.4.1). Catalysed by ribonucleoside-diphosphate reductase alpha chain: Cycma_2145; ribonucleoside-diphosphate reductase beta chain: Cycma_2146.
Step 6: dCDP <=> dCTP. ATP + dCDP <=> ADP + dCTP (R02326, EC 2.7.4.6). Catalysed by nucleoside-diphosphate kinase: Cycma_1672.
Step 7: New starting compound: UDP <=> dUDP. dUDP + Thioredoxin disulfide + H2O <=> Thioredoxin + UDP (R02018, EC 1.17.4.1). Catalysed by ribonucleoside-diphosphate reductase alpha chain: Cycma_2145; ribonucleoside-diphosphate reductase beta chain: Cycma_2146.
Step 8: dUDP <=> dUTP. ATP + dUDP <=> ADP + dUTP (R02331, EC 2.7.4.6). Catalysed by nucleoside-diphosphate kinase: Cycma_1672.

## Reaction sequence 13
Step 1: Chorismate <=> Anthranilate. Chorismate + Ammonia <=> Anthranilate + Pyruvate + H2O (R00985, EC 4.1.3.27). Catalysed by anthranilate synthase component I: Cycma_3107; anthranilate synthase component II: Cycma_1849, Cycma_3108. Alternatively: Chorismate + L-Glutamine <=> Anthranilate + Pyruvate + L-Glutamate (R00986, EC 4.1.3.27). Catalysed by anthranilate synthase component I: Cycma_3107; anthranilate synthase component II: Cycma_1849, Cycma_3108.
Step 2: Anthranilate <=> N-(5-Phospho-D-ribosyl)anthranilate. N-(5-Phospho-D-ribosyl)anthranilate + Diphosphate <=> Anthranilate + 5-Phospho-alpha-D-ribose 1-diphosphate (R01073, EC 2.4.2.18). Catalysed by anthranilate phosphoribosyltransferase: Cycma_3109.
Step 3: N-(5-Phospho-D-ribosyl)anthranilate <=> 1-(2-Carboxyphenylamino)-1-deoxy-D-ribulose 5-phosphate (R03509, EC 5.3.1.24). Catalysed by phosphoribosylanthranilate isomerase: Cycma_3111.
Step 4: 1-(2-Carboxyphenylamino)-1-deoxy-D-ribulose 5-phosphate <=> Indoleglycerol phosphate. 1-(2-Carboxyphenylamino)-1-deoxy-D-ribulose 5-phosphate <=> Indoleglycerol phosphate + CO2 + H2O (R03508, EC 4.1.1.48). Catalysed by indole-3-glycerol phosphate synthase: Cycma_3110.
Step 5: Indoleglycerol phosphate <=> L-Tryptophan. L-Serine + Indoleglycerol phosphate <=> L-Tryptophan + D-Glyceraldehyde 3-phosphate + H2O (R02722, EC 4.2.1.20). Catalysed by tryptophan synthase alpha chain: Cycma_3113; tryptophan synthase beta chain: Cycma_3112; tryptophan synthase beta chain: Cycma_0937.

## Reaction sequence 14
Step 1: L-Glutamate <=> N-Acetyl-L-glutamate. Acetyl-CoA + L-Glutamate <=> CoA + N-Acetyl-L-glutamate (R00259, EC 2.3.1.1). Catalysed by glutamate N-acetyltransferase / amino-acid N-acetyltransferase: Cycma_3914.
Step 2: N-Acetyl-L-glutamate <=> N-Acetyl-L-glutamate 5-phosphate. ATP + N-Acetyl-L-glutamate <=> ADP + N-Acetyl-L-glutamate 5-phosphate (R02649, EC 2.7.2.8). Catalysed by acetylglutamate kinase: Cycma_3911, Cycma_4810.
Step 3: N-Acetyl-L-glutamate 5-phosphate <=> N-Acetyl-L-glutamate 5-semialdehyde. N-Acetyl-L-glutamate 5-semialdehyde + Orthophosphate + NADP+ <=> N-Acetyl-L-glutamate 5-phosphate + NADPH + H+ (R03443, EC 1.2.1.38). Catalysed by N-acetyl-gamma-glutamyl-phosphate reductase: Cycma_3913, Cycma_4807.
Step 4: N-Acetyl-L-glutamate 5-semialdehyde <=> N-Acetylornithine. N-Acetylornithine + 2-Oxoglutarate <=> N-Acetyl-L-glutamate 5-semialdehyde + L-Glutamate (R02283, EC 2.6.1.11). Catalysed by acetylornithine/N-succinyldiaminopimelate aminotransferase: Cycma_3912, Cycma_4808.
Step 5: N-Acetylornithine <=> L-Ornithine. N-Acetylornithine + H2O <=> Acetate + L-Ornithine (R00669, EC 3.5.1.16). Catalysed by acetylornithine deacetylase: Cycma_4811. Alternatively: N-Acetylornithine + L-Glutamate <=> L-Ornithine + N-Acetyl-L-glutamate (R02282, EC 2.3.1.35). Catalysed by glutamate N-acetyltransferase / amino-acid N-acetyltransferase: Cycma_3914.

## Reaction sequence 15 (genes listed for only part of it)
Step 1: Geranylgeranyl diphosphate <=> Prephytoene diphosphate. 2 Geranylgeranyl diphosphate <=> Diphosphate + Prephytoene diphosphate (R02065, EC 2.5.1.32). Catalysed by 15-cis-phytoene synthase: Cycma_1289.
Step 2: Prephytoene diphosphate <=> 15-cis-Phytoene. Prephytoene diphosphate <=> Diphosphate + 15-cis-Phytoene (R04218, EC 2.5.1.32). Catalysed by 15-cis-phytoene synthase: Cycma_1289.
Step 3: 15-cis-Phytoene <=> 15,9'-dicis-Phytofluene. Reaction R09653. No gene is listed for this step.
Step 4: 15,9'-dicis-Phytofluene <=> 9,15,9'-tricis-zeta-Carotene. Reaction R09654. No gene is listed for this step.
Step 5: 9,15,9'-tricis-zeta-Carotene <=> 9,9'-dicis-zeta-Carotene. Reaction R09655. No gene is listed for this step.
Step 6: 9,9'-dicis-zeta-Carotene <=> 7,9,9'-tricis-Neurosporene. Reaction R09656. No gene is listed for this step.
Step 7: 7,9,9'-tricis-Neurosporene <=> 7,9,7',9'-tetracis-Lycopene. Reaction R09658. No gene is listed for this step.
Step 8: 7,9,7',9'-tetracis-Lycopene <=> Lycopene. Reaction R07512. No gene is listed for this step.
Step 9: From the product of step 2: 15-cis-Phytoene <=> all-trans-Phytofluene. 15-cis-Phytoene + Acceptor <=> all-trans-Phytofluene + Reduced acceptor (R09692, EC 1.3.99.28, 1.3.99.29, 1.3.99.31). Catalysed by phytoene desaturase: Cycma_1290.
Step 10: all-trans-Phytofluene <=> all-trans-zeta-Carotene. all-trans-Phytofluene + Acceptor <=> all-trans-zeta-Carotene + Reduced acceptor (R04787, EC 1.3.99.28, 1.3.99.29, 1.3.99.31). Catalysed by phytoene desaturase: Cycma_1290.
Step 11: all-trans-zeta-Carotene <=> all-trans-Neurosporene. all-trans-zeta-Carotene + Reduced acceptor + Oxygen <=> all-trans-Neurosporene + 2 H2O + Acceptor (R04798, EC 1.3.99.26, 1.3.99.28, 1.3.99.31). Catalysed by phytoene desaturase: Cycma_1290.
Step 12: all-trans-Neurosporene <=> Lycopene. all-trans-Neurosporene + Reduced acceptor + Oxygen <=> Lycopene + Acceptor + 2 H2O (R04800, EC 1.3.99.26, 1.3.99.31). Catalysed by phytoene desaturase: Cycma_1290.

## Reaction sequence 16
Step 1: IMP <=> Xanthosine 5'-phosphate. IMP + NAD+ + H2O <=> Xanthosine 5'-phosphate + NADH + H+ (R01130, EC 1.1.1.205). Catalysed by IMP dehydrogenase: Cycma_1677, Cycma_3862.
Step 2: Xanthosine 5'-phosphate <=> GMP. ATP + Xanthosine 5'-phosphate + Ammonia <=> AMP + Diphosphate + GMP (R01230, EC 6.3.5.2). Catalysed by GMP synthase (glutamine-hydrolysing): Cycma_1018. Alternatively: ATP + Xanthosine 5'-phosphate + L-Glutamine + H2O <=> AMP + Diphosphate + GMP + L-Glutamate (R01231, EC 6.3.5.2). Catalysed by GMP synthase (glutamine-hydrolysing): Cycma_1018.
Step 3: GMP <=> GDP. ATP + GMP <=> ADP + GDP (R00332, EC 2.7.4.8). Catalysed by guanylate kinase: Cycma_2565.
Step 4: GDP <=> GTP. ATP + GDP <=> ADP + GTP (R00330, EC 2.7.4.6). Catalysed by nucleoside-diphosphate kinase: Cycma_1672.

## Reaction sequence 17
Step 1: UMP <=> UDP. ATP + UMP <=> ADP + UDP (R00158, EC 2.7.4.22). Catalysed by uridylate kinase: Cycma_2573.
Step 2: UDP <=> UTP. ATP + UDP <=> ADP + UTP (R00156, EC 2.7.4.6). Catalysed by nucleoside-diphosphate kinase: Cycma_1672.
Step 3: UTP <=> CTP. ATP + UTP + Ammonia <=> ADP + Orthophosphate + CTP (R00571, EC 6.3.4.2). Catalysed by CTP synthase: Cycma_4403. Alternatively: ATP + UTP + L-Glutamine + H2O <=> ADP + Orthophosphate + CTP + L-Glutamate (R00573, EC 6.3.4.2). Catalysed by CTP synthase: Cycma_4403.
Step 4: CTP <=> CDP. ATP + CDP <=> ADP + CTP (R00570, EC 2.7.4.6). Catalysed by nucleoside-diphosphate kinase: Cycma_1672.

## Reaction sequence 18
Step 1: L-Valine <=> 3-Methyl-2-oxobutanoic acid. Reaction R01214 (Cycma_0356, Cycma_0999, Cycma_4745), as in step 5 of reaction sequence 5.
Step 2: 3-Methyl-2-oxobutanoic acid <=> 2-Dehydropantoate. 5,10-Methylenetetrahydrofolate + 3-Methyl-2-oxobutanoic acid + H2O <=> Tetrahydrofolate + 2-Dehydropantoate (R01226, EC 2.1.2.11). Catalysed by 3-methyl-2-oxobutanoate hydroxymethyltransferase: Cycma_1879.
Step 3: 2-Dehydropantoate <=> (R)-Pantoate. (R)-Pantoate + NADP+ <=> 2-Dehydropantoate + NADPH + H+ (R02472, EC 1.1.1.169). Catalysed by 2-dehydropantoate 2-reductase: Cycma_4725.
Step 4: New starting compound: L-Aspartate <=> beta-Alanine. L-Aspartate <=> beta-Alanine + CO2 (R00489, EC 4.1.1.11). Catalysed by aspartate 1-decarboxylase: Cycma_1310.
Step 5: (R)-Pantoate + beta-Alanine <=> Pantothenate. ATP + (R)-Pantoate + beta-Alanine <=> AMP + Diphosphate + Pantothenate (R02473, EC 6.3.2.1). Catalysed by pantoate--beta-alanine ligase: Cycma_1309.

## Reaction sequence 19
Step 1: D-Fructose 6-phosphate + D-Glyceraldehyde 3-phosphate <=> D-Erythrose 4-phosphate + D-Xylulose 5-phosphate (R01067, EC 2.2.1.1). Catalysed by transketolase: Cycma_4614, Cycma_4615.
Step 2: D-Erythrose 4-phosphate + D-Fructose 6-phosphate <=> Sedoheptulose 7-phosphate + D-Glyceraldehyde 3-phosphate. Sedoheptulose 7-phosphate + D-Glyceraldehyde 3-phosphate <=> D-Erythrose 4-phosphate + D-Fructose 6-phosphate (R08575, EC 2.2.1.2). Catalysed by transaldolase: Cycma_0309.
Step 3: Sedoheptulose 7-phosphate + D-Glyceraldehyde 3-phosphate <=> D-Ribose 5-phosphate + D-Xylulose 5-phosphate (R01641, EC 2.2.1.1). Catalysed by transketolase: Cycma_4614, Cycma_4615.
Step 4: D-Xylulose 5-phosphate <=> D-Ribulose 5-phosphate. D-Ribulose 5-phosphate <=> D-Xylulose 5-phosphate (R01529, EC 5.1.3.1). Catalysed by ribulose-phosphate 3-epimerase: Cycma_4253.
Step 5: D-Ribulose 5-phosphate <=> D-Ribose 5-phosphate. D-Ribose 5-phosphate <=> D-Ribulose 5-phosphate (R01056, EC 5.3.1.6). Catalysed by ribose 5-phosphate isomerase B: Cycma_1100.

## Reaction sequence 20
Step 1: Pantothenate <=> D-4'-Phosphopantothenate. ATP + Pantothenate <=> ADP + D-4'-Phosphopantothenate (R03018, EC 2.7.1.33). Catalysed by type III pantothenate kinase: Cycma_1117, Cycma_1645.
Step 2: D-4'-Phosphopantothenate <=> (R)-4'-Phosphopantothenoyl-L-cysteine. CTP + D-4'-Phosphopantothenate + L-Cysteine <=> CMP + Diphosphate + (R)-4'-Phosphopantothenoyl-L-cysteine (R04231, EC 6.3.2.5). Catalysed by phosphopantothenoylcysteine decarboxylase / phosphopantothenate---cysteine ligase: Cycma_2387.
Step 3: (R)-4'-Phosphopantothenoyl-L-cysteine <=> Pantetheine 4'-phosphate. (R)-4'-Phosphopantothenoyl-L-cysteine <=> Pantetheine 4'-phosphate + CO2 (R03269, EC 4.1.1.36). Catalysed by phosphopantothenoylcysteine decarboxylase / phosphopantothenate---cysteine ligase: Cycma_2387.
Step 4: Pantetheine 4'-phosphate <=> Dephospho-CoA. ATP + Pantetheine 4'-phosphate <=> Diphosphate + Dephospho-CoA (R03035, EC 2.7.7.3). Catalysed by pantetheine-phosphate adenylyltransferase: Cycma_0955.
Step 5: Dephospho-CoA <=> CoA. ATP + Dephospho-CoA <=> ADP + CoA (R00130, EC 2.7.1.24). Catalysed by dephospho-CoA kinase: Cycma_2073.

## Reaction sequence 21
Step 1: D-Galacturonate <=> D-Tagaturonate (R01983, EC 5.3.1.12). Catalysed by glucuronate isomerase: Cycma_2706.
Step 2: D-Tagaturonate <=> D-Altronate. D-Altronate + NAD+ <=> D-Tagaturonate + NADH + H+ (R02555, EC 1.1.1.58). Catalysed by tagaturonate reductase: Cycma_5072.
Step 3: D-Altronate <=> 2-Dehydro-3-deoxy-D-gluconate. D-Altronate <=> 2-Dehydro-3-deoxy-D-gluconate + H2O (R01540, EC 4.2.1.7). Catalysed by altronate hydrolase: Cycma_3845.
Step 4: 2-Dehydro-3-deoxy-D-gluconate <=> 2-Dehydro-3-deoxy-6-phospho-D-gluconate. ATP + 2-Dehydro-3-deoxy-D-gluconate <=> ADP + 2-Dehydro-3-deoxy-6-phospho-D-gluconate (R01541, EC 2.7.1.45). Catalysed by 2-dehydro-3-deoxygluconokinase: Cycma_4089.
Step 5: 2-Dehydro-3-deoxy-6-phospho-D-gluconate <=> Pyruvate + D-Glyceraldehyde 3-phosphate. 2-Dehydro-3-deoxy-6-phospho-D-gluconate <=> D-Glyceraldehyde 3-phosphate + Pyruvate (R05605, EC 4.1.2.14). Catalysed by 2-dehydro-3-deoxyphosphogluconate aldolase / (4S)-4-hydroxy-2-oxoglutarate aldolase: Cycma_4087, Cycma_4410.

## Reaction sequence 22
Step 1: L-Methionine <=> S-Adenosyl-L-methionine. Orthophosphate + Diphosphate + S-Adenosyl-L-methionine <=> ATP + L-Methionine + H2O (R00177, EC 2.5.1.6). Catalysed by S-adenosylmethionine synthetase: Cycma_1513.
Step 2: S-Adenosyl-L-methionine <=> S-Adenosyl-L-homocysteine. S-Adenosyl-L-methionine + DNA cytosine <=> S-Adenosyl-L-homocysteine + 5-Methylcytosine in DNA (R04858, EC 2.1.1.37). Catalysed by DNA (cytosine-5)-methyltransferase 1: Cycma_0267, Cycma_2127.
Step 3: S-Adenosyl-L-homocysteine <=> L-Homocysteine. S-Adenosyl-L-homocysteine + H2O <=> Adenosine + L-Homocysteine (R00192, EC 3.13.2.1). Catalysed by adenosylhomocysteinase: Cycma_3487.
Step 4: L-Serine + L-Homocysteine <=> L-Cystathionine. L-Serine + L-Homocysteine <=> L-Cystathionine + H2O (R01290, EC 4.2.1.22). Catalysed by cystathionine beta-synthase: Cycma_2820.

## Reaction sequence 23
Step 1: IMP <=> N6-(1,2-Dicarboxyethyl)-AMP. GTP + IMP + L-Aspartate <=> GDP + Orthophosphate + N6-(1,2-Dicarboxyethyl)-AMP (R01135, EC 6.3.4.4). Catalysed by adenylosuccinate synthase: Cycma_2853.
Step 2: N6-(1,2-Dicarboxyethyl)-AMP <=> AMP. N6-(1,2-Dicarboxyethyl)-AMP <=> Fumarate + AMP (R01083, EC 4.3.2.2). Catalysed by adenylosuccinate lyase: Cycma_0756.
Step 3: AMP <=> ADP. ATP + AMP <=> 2 ADP (R00127, EC 2.7.4.3). Catalysed by adenylate kinase: Cycma_1070.
Step 4: ADP <=> ATP. ATP + NDP <=> ADP + Nucleoside triphosphate (R00331, EC 2.7.4.6). Catalysed by nucleoside-diphosphate kinase: Cycma_1672.

## Reaction sequence 24
Step 1: D-Ribulose 5-phosphate <=> D-Arabinose 5-phosphate. D-Arabinose 5-phosphate <=> D-Ribulose 5-phosphate (R01530, EC 5.3.1.13). Catalysed by arabinose-5-phosphate isomerase: Cycma_2796.
Step 2: D-Arabinose 5-phosphate <=> 3-Deoxy-D-manno-octulosonate 8-phosphate. 3-Deoxy-D-manno-octulosonate 8-phosphate + Orthophosphate <=> Phosphoenolpyruvate + D-Arabinose 5-phosphate + H2O (R03254, EC 2.5.1.55). Catalysed by 2-dehydro-3-deoxyphosphooctonate aldolase (KDO 8-P synthase): Cycma_0972.
Step 3: 3-Deoxy-D-manno-octulosonate 8-phosphate <=> 3-Deoxy-D-manno-octulosonate. 3-Deoxy-D-manno-octulosonate 8-phosphate + H2O <=> 3-Deoxy-D-manno-octulosonate + Orthophosphate (R03350, EC 3.1.3.45). Catalysed by 3-deoxy-D-manno-octulosonate 8-phosphate phosphatase (KDO 8-P phosphatase): Cycma_0971.
Step 4: 3-Deoxy-D-manno-octulosonate <=> CMP-3-deoxy-D-manno-octulosonate. CTP + 3-Deoxy-D-manno-octulosonate <=> Diphosphate + CMP-3-deoxy-D-manno-octulosonate (R03351, EC 2.7.7.38). Catalysed by 3-deoxy-manno-octulosonate cytidylyltransferase (CMP-KDO synthetase): Cycma_4882.

## Reaction sequence 25
Step 1: Sulfate <=> Adenylyl sulfate. ATP + Sulfate <=> Diphosphate + Adenylyl sulfate (R00529, EC 2.7.7.4). Catalysed by sulfate adenylyltransferase subunit 1: Cycma_5092; sulfate adenylyltransferase subunit 2: Cycma_5093.
Step 2: Adenylyl sulfate <=> 3'-Phosphoadenylyl sulfate. ATP + Adenylyl sulfate <=> ADP + 3'-Phosphoadenylyl sulfate (R00509, EC 2.7.1.25). Catalysed by adenylylsulfate kinase: Cycma_5094.
Step 3: 3'-Phosphoadenylyl sulfate <=> Sulfite. Thioredoxin + 3'-Phosphoadenylyl sulfate <=> Thioredoxin disulfide + Sulfite + Adenosine 3',5'-bisphosphate (R02021, EC 1.8.4.8). Catalysed by phosphoadenosine phosphosulfate reductase: Cycma_0676, Cycma_1052.
Step 4: Sulfite <=> Hydrogen sulfide. Hydrogen sulfide + 6 Oxidized ferredoxin + 3 H2O <=> Sulfite + 6 Reduced ferredoxin + 6 H+ (R00859, EC 1.8.7.1). Catalysed by sulfite reductase (ferredoxin): Cycma_1051.

## Reaction sequence 26
Step 1: Pyruvate <=> (R)-2-Methylmalate. Acetyl-CoA + Pyruvate + H2O <=> (R)-2-Methylmalate + CoA (R07399, EC 2.3.3.21). Catalysed by (R)-citramalate synthase: Cycma_2382.
Step 2: (R)-2-Methylmalate <=> 2-Methylmaleate. (R)-2-Methylmalate <=> 2-Methylmaleate + H2O (R03896, EC 4.2.1.35). Catalysed by 3-isopropylmalate/(R)-2-methylmalate dehydratase large subunit: Cycma_2380; 3-isopropylmalate/(R)-2-methylmalate dehydratase small subunit: Cycma_2381.
Step 3: 2-Methylmaleate <=> D-erythro-3-Methylmalate. 2-Methylmaleate + H2O <=> D-erythro-3-Methylmalate (R03898, EC 4.2.1.35). Catalysed by 3-isopropylmalate/(R)-2-methylmalate dehydratase large subunit: Cycma_2380; 3-isopropylmalate/(R)-2-methylmalate dehydratase small subunit: Cycma_2381.
Step 4: D-erythro-3-Methylmalate <=> 2-Oxobutanoate. 2-Oxobutanoate + CO2 + NADH + H+ <=> D-erythro-3-Methylmalate + NAD+ (R00994, EC 1.1.1.85). Catalysed by 3-isopropylmalate dehydrogenase: Cycma_2383.

## Reaction sequence 27
Step 1: Glycine + Lipoylprotein <=> [Protein]-S8-aminomethyldihydrolipoyllysine + CO2 (R03425, EC 1.4.4.2). Catalysed by glycine cleavage system P protein (glycine dehydrogenase): Cycma_1040.
Step 2: [Protein]-S8-aminomethyldihydrolipoyllysine + Tetrahydrofolate <=> Dihydrolipoylprotein + 5,10-Methylenetetrahydrofolate + Ammonia (R04125, EC 2.1.2.10). Catalysed by glycine cleavage system T protein (aminomethyltransferase): Cycma_2778.
Step 3: Dihydrolipoylprotein <=> Lipoylprotein. Dihydrolipoylprotein + NAD+ <=> Lipoylprotein + NADH + H+ (R03815, EC 1.8.1.4). Catalysed by dihydrolipoyl dehydrogenase: Cycma_2502, Cycma_3205.
Step 4: From the substrate of step 2: Glycine + Tetrahydrofolate <=> Ammonia + 5,10-Methylenetetrahydrofolate. Glycine + Tetrahydrofolate + NAD+ <=> 5,10-Methylenetetrahydrofolate + Ammonia + CO2 + NADH + H+ (R01221, EC 1.4.1.27). Catalysed by glycine cleavage system P protein (glycine dehydrogenase): Cycma_1040; dihydrolipoyl dehydrogenase: Cycma_2502, Cycma_3205; glycine cleavage system T protein (aminomethyltransferase): Cycma_2778; glycine cleavage system H protein: Cycma_0459.

## Reaction sequence 28
Step 1: 3-Methyl-2-oxobutanoic acid + Acetyl-CoA <=> alpha-Isopropylmalate. alpha-Isopropylmalate + CoA <=> Acetyl-CoA + 3-Methyl-2-oxobutanoic acid + H2O (R01213, EC 2.3.3.13). Catalysed by 2-isopropylmalate synthase: Cycma_1011, Cycma_2379.
Step 2: alpha-Isopropylmalate => (2R,3S)-3-Isopropylmalate. alpha-Isopropylmalate <=> 2-Isopropylmaleate + H2O (R03968, EC 4.2.1.33). Catalysed by 3-isopropylmalate/(R)-2-methylmalate dehydratase large subunit: Cycma_2380; 3-isopropylmalate/(R)-2-methylmalate dehydratase small subunit: Cycma_2381. Then: (2R,3S)-3-Isopropylmalate <=> 2-Isopropylmaleate + H2O (R04001, EC 4.2.1.33). Catalysed by 3-isopropylmalate/(R)-2-methylmalate dehydratase large subunit: Cycma_2380; 3-isopropylmalate/(R)-2-methylmalate dehydratase small subunit: Cycma_2381.
Step 3: (2R,3S)-3-Isopropylmalate <=> 4-Methyl-2-oxopentanoate. (2R,3S)-3-Isopropylmalate + NAD+ <=> (2S)-2-Isopropyl-3-oxosuccinate + NADH + H+ (R04426, EC 1.1.1.85). Catalysed by 3-isopropylmalate dehydrogenase: Cycma_2383. Then: 4-Methyl-2-oxopentanoate + CO2 <=> (2S)-2-Isopropyl-3-oxosuccinate (R01652). Non-enzymatic.

## Reaction sequence 29 (genes listed for only part of it)
Step 1: Acetyl-CoA <=> Malonyl-CoA. ATP + Acetyl-CoA + HCO3- <=> ADP + Orthophosphate + Malonyl-CoA (R00742, EC 6.4.1.2). Catalysed by acetyl-CoA carboxylase, biotin carboxylase subunit: Cycma_0992; acetyl-CoA carboxylase carboxyl transferase subunit alpha: Cycma_4646; acetyl-CoA carboxylase carboxyl transferase subunit beta: Cycma_2803; acetyl-CoA carboxylase biotin carboxyl carrier protein: Cycma_0991.
Step 2: Malonyl-CoA <=> Malonyl-[acyl-carrier protein]. Malonyl-CoA + Acyl-carrier protein <=> CoA + Malonyl-[acyl-carrier protein] (R01626, EC 2.3.1.39). Catalysed by [acyl-carrier-protein] S-malonyltransferase: Cycma_0908.
Step 3: From the substrate of step 1: Acetyl-CoA <=> Acetyl-[acyl-carrier protein]. Reaction R01624. No gene is listed for this step.
Step 4: Acetyl-[acyl-carrier protein] + Malonyl-[acyl-carrier protein] <=> Acetoacetyl-[acp]. Reaction R04355 (Cycma_0536), as in step 1 of reaction sequence 1.
Alternative to steps 3-4: Acetyl-CoA + Malonyl-[acyl-carrier protein] <=> Acetoacetyl-[acp]. Acetyl-CoA + Malonyl-[acyl-carrier protein] <=> Acetoacetyl-[acp] + CoA + CO2 (R10707, EC 2.3.1.180). Catalysed by 3-oxoacyl-[acyl-carrier-protein] synthase III: Cycma_0736, Cycma_0989, Cycma_2247, Cycma_3956.

## Reaction sequence 30
Step 1: Pyruvate + Thiamin diphosphate => 2-(alpha-Hydroxyethyl)thiamine diphosphate. Pyruvate + Thiamin diphosphate <=> 2-(alpha-Hydroxyethyl)thiamine diphosphate + CO2 (R00014, EC 1.2.4.1, 2.2.1.6). Catalysed by pyruvate dehydrogenase E1 component subunit alpha: Cycma_2340; pyruvate dehydrogenase E1 component subunit beta: Cycma_0429; acetolactate synthase I/II/III large subunit: Cycma_2376, Cycma_4854; acetolactate synthase I/III small subunit: Cycma_2377.
Step 2: 2-(alpha-Hydroxyethyl)thiamine diphosphate + Enzyme N6-(lipoyl)lysine <=> [Dihydrolipoyllysine-residue acetyltransferase] S-acetyldihydrolipoyllysine + Thiamin diphosphate (R03270, EC 1.2.4.1). Catalysed by pyruvate dehydrogenase E1 component subunit alpha: Cycma_2340; pyruvate dehydrogenase E1 component subunit beta: Cycma_0429.
Step 3: [Dihydrolipoyllysine-residue acetyltransferase] S-acetyldihydrolipoyllysine => Acetyl-CoA + Enzyme N6-(dihydrolipoyl)lysine. Acetyl-CoA + Enzyme N6-(dihydrolipoyl)lysine <=> CoA + [Dihydrolipoyllysine-residue acetyltransferase] S-acetyldihydrolipoyllysine (R02569, EC 2.3.1.12). Catalysed by pyruvate dehydrogenase E2 component (dihydrolipoyllysine-residue acetyltransferase): Cycma_0702.
Alternative to steps 1-3: Pyruvate <=> Acetyl-CoA. Pyruvate + CoA + NAD+ <=> Acetyl-CoA + CO2 + NADH + H+ (R00209, EC 1.2.1.104). Catalysed by pyruvate dehydrogenase E1 component subunit alpha: Cycma_2340; pyruvate dehydrogenase E1 component subunit beta: Cycma_0429; dihydrolipoyl dehydrogenase: Cycma_2502, Cycma_3205; pyruvate dehydrogenase E2 component (dihydrolipoyllysine-residue acetyltransferase): Cycma_0702. Alternatively: 2 Reduced ferredoxin + Acetyl-CoA + CO2 + 2 H+ <=> 2 Oxidized ferredoxin + Pyruvate + CoA (R01196, EC 1.2.7.1, 1.2.7.11). Catalysed by 2-oxoglutarate/2-oxoacid ferredoxin oxidoreductase subunit alpha: Cycma_0109; 2-oxoglutarate/2-oxoacid ferredoxin oxidoreductase subunit beta: Cycma_0110; pyruvate-ferredoxin/flavodoxin oxidoreductase: Cycma_4552. Alternatively: Pyruvate + CoA + Oxidized flavodoxin <=> Acetyl-CoA + CO2 + Reduced flavodoxin (R10866, EC 1.2.8.1). Catalysed by pyruvate-ferredoxin/flavodoxin oxidoreductase: Cycma_4552.
Step 4: Enzyme N6-(dihydrolipoyl)lysine <=> Enzyme N6-(lipoyl)lysine. Reaction R07618 (Cycma_2502, Cycma_3205), as in step 6 of reaction sequence 2.

## Reaction sequence 31
Step 1: D-Glucose 1-phosphate <=> dTDP-glucose. dTTP + D-Glucose 1-phosphate <=> Diphosphate + dTDP-glucose (R02328, EC 2.7.7.24). Catalysed by glucose-1-phosphate thymidylyltransferase: Cycma_2715.
Step 2: dTDP-glucose <=> dTDP-4-oxo-6-deoxy-D-glucose. dTDP-glucose <=> dTDP-4-oxo-6-deoxy-D-glucose + H2O (R06513, EC 4.2.1.46). Catalysed by dTDP-glucose 4,6-dehydratase: Cycma_4915.
Step 3: dTDP-4-oxo-6-deoxy-D-glucose <=> dTDP-4-dehydro-beta-L-rhamnose (R06514, EC 5.1.3.13). Catalysed by dTDP-4-dehydrorhamnose 3,5-epimerase: Cycma_1332, Cycma_1451.
Step 4: dTDP-4-dehydro-beta-L-rhamnose <=> dTDP-L-rhamnose. dTDP-L-rhamnose + NADP+ <=> dTDP-4-dehydro-beta-L-rhamnose + NADPH + H+ (R02777, EC 1.1.1.133). Catalysed by dTDP-4-dehydrorhamnose reductase: Cycma_0806.

Name of this pathway: Metabolic pathways - Cyclobacterium marinum
KEGG pathway cmr01100
